Gut microbiome atlas model msp_1476, a genome-scale metabolic model of Haemophilus pittmaniae (metagenomic species pangenome msp_1476): subsystems with one or two reactions
The model file names no subsystems; reactions are grouped by the subsystem or pathway that their identifiers have in BiGG, VMH, KEGG or MetaCyc, so a group may be only a fragment of its pathway.

1. Pyrophosphate phosphohydrolase, EC 3.6.1.1
   H2O + PPi => 2 Phosphate + 2 H+  (cytosol)
Subsystem: (aminomethyl)phosphonate degradation

1. pyruvate:NAD+ 2-oxidoreductase (CoA-acetylating), EC 1.2.4.1, 1.8.1.4, 2.3.1.12, 1.2.1.51
   NAD + CoA + Pyruvate => NADH + CO2 + Acetyl-CoA  (cytosol)
Subsystem: pyruvate fermentation to acetate and lactate I

1. acetaldehyde:NAD+ oxidoreductase (CoA-acetylating), EC 1.2.1.10
   NAD + CoA + Acetaldehyde => NADH + Acetyl-CoA + H+  (cytosol)
2. L-Phenylalanine:2-oxoglutarate aminotransferase, EC 2.6.1.1, 2.6.1.1, 2.6.1.9, 2.6.1.5, 2.6.1.57, 2.6.1.58, 2.6.1.9
   2-Oxoglutarate + L-Phenylalanine <=> L-Glutamate + Phenylpyruvate  (cytosol)
Subsystem: Phenylalanine metabolism

1. Superoxide:superoxide oxidoreductase, EC 1.15.1.1
   2 O2- => O2 + H2O2  (cytosol)
Subsystem: superoxide radicals degradation

1. UTP:alpha-D-glucose-1-phosphate uridylyltransferase, EC 2.7.7.9
   UTP + Glucose-1-phosphate <=> PPi + UDP-glucose  (cytosol)
2. UDPglucose:NAD+ oxidoreductase, EC 1.1.1.22
   H2O + 2 NAD + UDP-glucose => 2 NADH + 3 H+ + UDPglucuronate  (cytosol)
Subsystem: Pentose and glucuronate interconversions

1. L-Alanine racemase, EC 5.1.1.1
   L-Alanine <=> D-Alanine  (cytosol)
2. D-AlanineD-Alanine ligase (ADP-forming), EC 6.3.2.4
   ATP + 2 D-Alanine => ADP + Phosphate + H+ + Ala-Ala  (cytosol)
Subsystem: D-Alanine metabolism

1. O-Acetyl-L-homoserine acetate-lyase (adding methanethiol), EC 2.5.1.49, 4.2.99.10
   MTTL + O-Acetyl-L-homoserine => Acetate + L-Methionine + H+  (cytosol)
Subsystem: S-methyl-5-thio-alpha-D-ribose 1-phosphate degradation II

1. D-Glucose-6-phosphate:NADP+ 1-oxoreductase, EC 1.1.1.49
   NADP + D-glucose-6-phosphate <=> NADPH + H+ + 6-phospho-D-glucono-1-5-lactone  (cytosol)
Subsystem: pentose phosphate pathway (oxidative branch) I

1. D-Glucose:D-fructose oxidoreductase, EC 1.1.99.28
   D-Glucose + D-Fructose => Gluconolactone + Sorbitol  (cytosol)
Subsystem: sorbitol biosynthesis II

1. D-Fructose 6-phosphate:D-glyceraldehyde-3-phosphate glycolaldehyde, EC 2.2.1.1
   D-fructose-6-phosphate + Glyceraldehyde3-phosphate <=> D-Xylulose5-phosphate + D-Erythrose4-phosphate  (cytosol)
Subsystem: Carbon fixation in photosynthetic organisms

1. myo-Inositol 1-phosphate phosphahydrolase, EC 3.1.3.25
   H2O + Inositol 1-phosphate => Phosphate + H+ + L-Inositol  (cytosol)
2. myo-Inositol 4-phosphate phosphahydrolase, EC 3.1.3.25
   H2O + Inositol 4-phosphate => Phosphate + H+ + L-Inositol  (cytosol)
Subsystem: Inositol phosphate metabolism

1. 4-hydroxybenzoate,NADPH:oxygen oxidoreductase (1-hydroxylating,, EC 1.14.13.64
   NADPH + O2 + 2 H+ + 4-Hydroxybenzoate => H2O + NADP + CO2 + Quinol  (cytosol)
2. Glutaconyl-1-CoA carboxy-lyase, EC 4.1.1.70
   H+ + Glutaconyl-1-CoA => CO2 + Crotonyl-CoA  (cytosol)
Subsystem: Benzoate degradation

1. (S)-3-Hydroxy-3-methylglutaryl-CoA acetoacetate-lyase, EC 4.1.3.4
   HMG-CoA <=> Acetyl-CoA + Acetoacetate  (cytosol)
Subsystem: Synthesis and degradation of ketone bodies

1. Benzoyl phosphate phosphohydrolase, EC 3.6.1.7
   H2O + Benzoyl phosphate => Phosphate + 2 H+ + Benzoate  (cytosol)
Subsystem: Aminobenzoate degradation

1. D-Arabinose-5-phosphate ketol-isomerase, EC 5.3.1.13
   D-Arabinose5-phosphate <=> D-Ribulose5-phosphate  (cytosol)
Subsystem: superpathway of (Kdo)2-lipid A biosynthesis

1. UDP galactose:undecaprenyl-phosphate galactose phosphotransferase, EC 2.7.8.6
   UDP-galactose + Undecaprenylphosphate <=> UMP + alpha-D-Galactosyl-diphosphoundecaprenol  (cytosol)
Subsystem: succinoglycan biosynthesis

1. ATP:Sedoheptulose 7-phosphate 1-phosphotransferase, EC 2.7.1.11
   ATP + Sedoheptulose7-phosphate => ADP + Sedoheptulose 1,7-bisphosphate  (cytosol)
Subsystem: sedoheptulose bisphosphate bypass

1. 2-Oxoadipate:lipoamde 2-oxidoreductase(decarboxylating and, EC 1.2.4.2, 1.8.1.4, 2.3.1.61
   NAD + CoA + 2-Oxoadipate => NADH + CO2 + Glutaryl-CoA  (cytosol)
Subsystem: Tryptophan metabolism

1. L-Aspartate-4-semialdehyde hydro-lyase (adding pyruvate and, EC 4.2.1.52
   Pyruvate + L-Aspartate4-semialdehyde => 2 H2O + H+ + Dihydrodipicolinate  (cytosol)
Subsystem: L-lysine biosynthesis I

1. Itaconate:CoA ligase (ADP-forming), EC 6.2.1.5
   ATP + CoA + Itaconate <=> ADP + Phosphate + Itaconyl-CoA  (cytosol)
Subsystem: C5-Branched dibasic acid metabolism

1. 4-Hydroxyphenylacetate:CoA ligase (AMP-forming), EC 6.2.1.30, 6.2.1.-
   ATP + CoA + H+ + 4-Hydroxyphenylacetate => PPi + AMP + 4-Hydroxyphenylacetyl-CoA  (cytosol)
2. 3,4-Dihydroxyphenylethyleneglycol:NAD+ oxidoreductase, EC 1.1.1.1
   NADH + H+ + 3,4-Dihydroxymandelaldehyde => NAD + 3,4-Dihydroxyphenylethyleneglycol  (cytosol)
Subsystem: Tyrosine metabolism

1. L-Histidinol-phosphate phosphohydrolase, EC 3.1.3.15
   H2O + L-histidinol-phosphate => Phosphate + H+ + L-Histidinol  (cytosol)
2. 5-Amino-2-oxopentanoate:2-oxoglutarate aminotransferase, EC 2.6.1.9
   2-Oxoglutarate + L-histidinol-phosphate <=> L-Glutamate + imidazole acetol-phosphate  (cytosol)
Subsystem: Histidine metabolism

1. 3-mercaptopyruvate:cyanide sulfurtransferase, EC 2.8.1.2
   HCN + Mercaptopyruvate <=> Pyruvate + H+ + Thiocyanate  (cytosol)
Subsystem: L-cysteine degradation III

1. 5,10-Methylenetetrahydrofolate:glycine hydroxymethyltransferase, EC 2.1.2.1, 4.1.2.-
   Glycine + 4-Trimethylammoniobutanal <=> 3-Hydroxy-N6,N6,N6-trimethyl-L-lysine  (cytosol)
Subsystem: Lysine degradation

1. beta-D-Galactosyl-1,4-beta-D-glucosylceramide galactohydrolase, EC 3.2.1.23
   H2O + LacCer => beta D-Galactose + Glucocerebroside  (cytosol)
2. beta-D-Galactosyl-1,4-beta-D-glucosylceramide galactohydrolase, EC 3.2.1.23
   H2O + LacCer => Galactose + Glucocerebroside  (cytosol)
Subsystem: Sphingolipid metabolism

1. O3-Acetyl-L-serine acetate-lyase (adding hydrogen sulfide), EC 2.5.1.47
   O-Acetyl-L-serine + Selenide <=> Acetate + H+ + Selenocysteine  (cytosol)
Subsystem: superpathway of seleno-compound metabolism

1. (5-Glutamyl)-peptide:amino-acid 5-glutamyltransferase, EC 2.3.2.2
   H2O + Leukotriene C4 <=> L-Glutamate + LTD4  (cytosol)
Subsystem: arachidonate metabolites biosynthesis

1. (5-Glutamyl)-peptide:amino-acid 5-glutamyltransferase, EC 2.3.2.2
   L-Glutamate + L-3-Cyanoalanine <=> H2O + gamma-Glutamyl-beta-cyanoalanine  (cytosol)
2. gamma-Glutamyl-beta-aminopropiononitrile amidohydrolase, EC 2.3.2.2
   L-Glutamate + 3-Aminopropiononitrile <=> H2O + gamma-Glutamyl-3-aminopropiononitrile  (cytosol)
Subsystem: Cyanoamino acid metabolism

1. D-threo-2,4-diaminopentanoate:NADP+ oxidoreductase(phosphorylating), EC 1.2.1.12, 1.4.1.12
   H2O + NADP + 2,4-Diaminopentanoate <=> NADPH + NH3 + H+ + 2-Amino-4-oxopentanoate  (cytosol)
Subsystem: D-Arginine and D-ornithine metabolism

1. 3-Ketolactose galactohydrolase, EC 3.2.1.23
   H2O + 3-Ketolactose => beta-D-Glucose + 3-Keto-beta-D-galactose  (cytosol)
Subsystem: lactose degradation II

1. cis-4,5-dihydroxycyclohexa-1(6),2-diene-1,2-dicarboxylate:NAD+, EC 1.3.1.64
   NAD + Phthalate-4,5-cis-dihydrodiol => NADH + H+ + 4,5-Dihydroxyphthalate  (cytosol)
Subsystem: Polycyclic aromatic hydrocarbon degradation

1. aryl-ester hydrolase, EC 3.1.1.2
   Acetate + Quinol => H2O + 4-Hydroxyphenylacetate  (cytosol)
Subsystem: Bisphenol degradation

1. alcohol:NAD+ oxidoreductase, EC 1.1.1.1
   NADH + H+ + 1-Naphthaldehyde => NAD + 1-Naphthalenemethanol  (cytosol)
2. alcohol:NAD+ oxidoreductase, EC 1.1.1.1
   NADH + H+ + 2-Naphthaldehyde => NAD + (2-Naphthyl)methanol  (cytosol)
Subsystem: Naphthalene degradation

1. S-adenosyl-L-methionine:precorrin-1 C-methyltransferase, EC 2.1.1.107
   S-Adenosyl-homocysteine + H+ + Precorrin 2 => S-Adenosyl-L-methionine + Precorrin 1  (cytosol)
2. S-adenosyl-L-methionine:uroporphyrinogen-III C-methyltransferase, EC 2.1.1.107
   S-Adenosyl-homocysteine + H+ + Precorrin 1 => S-Adenosyl-L-methionine + UroporphyrinogenIII  (cytosol)
Subsystem: adenosylcobalamin biosynthesis II (aerobic)

1. fatty-acid--CoA ligase (tetradecanoate), EC 6.2.1.3
   ATP + CoA + H+ + Myristic acid => PPi + AMP + Myristoyl-CoA  (cytosol)
Subsystem: long-chain fatty acid activation

1. primary_alcohol:NAD+ oxidoreductase, EC 1.1.1.1, 1.1.1.71
   NADH + H+ + RCHO => NAD + 1-Alcohol  (cytosol)
Subsystem: Fatty Acid Degradation

1. GDPmannose:dolichyl-phosphate O-beta-D-mannosyltransferase, EC 2.4.1.83
   GDP-mannose + Dolichyl phosphate <=> GDP + Dolichyl phosphate D-mannose  (cytosol)
Subsystem: N-Glycan biosynthesis

1. S-(5-deoxy-D-ribos-5-yl)-L-homocysteine homocysteine-lyase, EC 4.4.1.21
   S-Ribosylhomocysteine => Homocysteine + 4-5-dihydroxy-2-3-pentanedione  (cytosol)
Subsystem: S-adenosyl-L-methionine cycle I

1. Acetyl-CoA:1-alkyl-sn-glycero-3-phosphate 2-O-acetyltransferase, EC 2.3.1.51
   Acyl-CoA + 1-Alkyl-sn-glycero-3-phosphate => CoA + 2-Acyl-1-alkyl-sn-glycero-3-phosphate  (cytosol)
Subsystem: Ether lipid metabolism

1. N-Acetyl-D-galactosaminyl-(N-acetylneuraminyl)-D-galactosyl-D-, EC 3.2.1.52
   H2O + GM2 => N-Acetyl-D-chondrosamine + GM3  (cytosol)
Subsystem: Glycosphingolipid biosynthesis - ganglio series

1. rxn07456, EC 6.3.5.5
   2 ATP + NH3 + H2CO3 => 2 ADP + Phosphate + H+ + Carbamoylphosphate  (cytosol)
Subsystem: UREA CYCLE

1. rxn07489, EC 3.1.3.-
   H2O + L-Galactose 1-phosphate => Phosphate + H+ + L-Galactose  (cytosol)
Subsystem: Ascorbate and aldarate metabolism

1. rxn07573, EC 1.1.1.-
   NADPH + H+ + 3-Oxostearoyl-CoA => NADP + 3-Hydroxystearoyl-CoA  (cytosol)
Subsystem: Biosynthesis of unsaturated fatty acids

1. octanoyl-[acp]:protein N6-octanoyltransferase, EC 2.3.1.181
   Octanoyl-ACP + Apoprotein => H+ + ACP + Protein N6-(octanoyl)lysine  (cytosol)
2. protein N6-(octanoyl)lysine:sulfur sulfurtransferase, EC 2.8.1.8
   2 S-Adenosyl-L-methionine + 2 S + Protein N6-(octanoyl)lysine => 2 L-Methionine + 2 5'-Deoxyadenosine + Protein N6-(lipoyl)lysine  (cytosol)
Subsystem: Lipoic acid metabolism

1. acyl-[acyl-carrier-protein] synthetase  (n-C18:0), EC 6.2.1.20
   ATP + H+ + ocdca + ACP <=> PPi + AMP + Octadecanoyl-ACP  (cytosol)
Subsystem: heptadecane biosynthesis

1. acyl-[acyl-carrier-protein] synthetase  (n-C10:0), EC 6.2.1.20
   ATP + H+ + Decanoate + ACP <=> PPi + AMP + Decanoyl-ACP  (cytosol)
Subsystem: 9-decynoate biosynthesis

1. UDP-N-acetylglucosamine:undecaprenylphosphate N-acetylglucosamine -1-phosphate transferase, EC 2.7.8.33
   UDP-N-acetylglucosamine + Undecaprenylphosphate <=> UMP + Undecaprenyl diphospho N-acetyl-glucosamine  (cytosol)
Subsystem: enterobacterial common antigen biosynthesis

1. 2-Oxogluterate dehydrogenase, EC 1.2.4.2, 1.8.1.4, 2.3.1.61
   NAD + CoA + 2-Oxoglutarate => NADH + CO2 + Succinyl-CoA  (cytosol)
Subsystem: superpathway of cytosolic glycolysis (plants), pyruvate dehydrogenase and TCA cycle

1. ketol-acid reductoisomerase (2-Acetolactate), EC 1.1.1.86
   NADPH + H+ + 2-Aceto-2-hydroxybutanoate => NADP + 2,3-Dihydroxy-3-methylvalerate  (cytosol)
Subsystem: superpathway of branched chain amino acid biosynthesis

1. stearoyl-glycerol-3-phosphate O-acyltransferase, EC 2.3.1.15
   Glycerol-3-phosphate + strcoa => CoA + 1-octadecanoyl-sn-glycerol 3-phosphate  (cytosol)
Subsystem: superpathway of phospholipid biosynthesis I (bacteria)

1. (5-Glutamyl)-peptide:amino-acid 5-glutamyltransferase, EC 2.3.2.2
   Leukotriene C4 + Amino acid <=> LTD4 + 5-L-Glutamyl amino acid  (cytosol)
Subsystem: Arachidonic acid metabolism

1. 1,5-anhydro-D-mannitol:NADP+ oxidoreductase, EC 1.1.1.292
   NADPH + H+ + 1,5-Anhydro-D-fructose => NADP + 1,5-Anhydro-D-mannitol  (cytosol)
Subsystem: 1,5-anhydrofructose degradation

1. aldophosphamide:glutathione R-transferase, EC 2.5.1.18
   GSH + Aldophosphamide <=> H2O + 4-Glutathionyl cyclophosphamide  (cytosol)
Subsystem: Drug metabolism - cytochrome P450

1. Glutathione S-transferase, EC 2.5.1.18
   GSH + R-CN <=> H+ + HCN + R-S-Glutathione  (cytosol)
Subsystem: Fluorobenzoate degradation

1. S-sulfanylglutathione:oxygen oxidoreductase, EC 1.13.11.18
   H2O + O2 + S-Sulfanylglutathione => GSH + Sulfite  (cytosol)
Subsystem: sulfide oxidation III (persulfide dioxygenase)

1. trans-3-Chloro-2-propene-1-ol:NAD+ oxidoreductase, EC 1.1.1.1
   NAD + trans-3-Chloro-2-propene-1-ol <=> NADH + H+ + 3-Chloroallyl aldehyde  (cytosol)
2. cis-3-Chloro-2-propene-1-ol:NAD+ oxidoreductase, EC 1.1.1.1
   NAD + cis-3-Chloro-2-propene-1-ol <=> NADH + H+ + cis-3-Chloroallyl aldehyde  (cytosol)
Subsystem: Chloroalkane and chloroalkene degradation

1. ATP synthase (four protons for one ATP) (periplasm), EC 3.6.3.14, 7.1.2.2
   ADP [cytosol] + Phosphate [cytosol] + 4 H+ [extracellularC] => H2O [cytosol] + ATP [cytosol] + 3 H+ [cytosol]
Subsystem: ATP biosynthesis

1. 4-Methyl-2-oxopentanoate:NAD+ oxidoreductase, EC 1.2.1.25
   ADP + Phosphate + Isovaleryl-CoA => ATP + CoA + Isovaleric acid  (cytosol)
Subsystem: L-leucine degradation I